AGORA 1.03 Staphylococcus vitulinus F1028: Glycerophospholipid metabolism (part 2 of 2)
Organism: Staphylococcus vitulinus F1028
161 reactions and 24 genes.

- Glycerol 3-phosphate + H+ + fa3coa,Iso-C15:0 CoA Isopentadecanoyl-CoA => 1-isopentadecanoyl-sn-glycerol 3-phosphate (13-methyl-tetradecanoyl, iso-C15) + CoA in the cytosol. isopentadecanoyl-glycerol-3-phosphate O-acyltransferase, encoded by g.25042.CDS.826 and g.25042.CDS.1454.
- 1-isopentadecanoyl-sn-glycerol 3-phosphate (13-methyl-tetradecanoyl, iso-C15) + fa3coa,Iso-C15:0 CoA Isopentadecanoyl-CoA => CoA + H+ + 1,2-diisopentadecanoyl-sn-glycerol 3-phosphate (13-methyl-tetradecanoyl, iso-C15) in the cytosol. isopentadecanoyl-1-acylglycerol-3-phosphate O-acyltransferase, encoded by g.25042.CDS.1434 or g.25042.CDS.1236.
- CTP + H+ + 1,2-diisopentadecanoyl-sn-glycerol 3-phosphate (13-methyl-tetradecanoyl, iso-C15) => CDP-1,2-diisopentadecanoylglycerol (13-methyl-tetradecanoyl, iso-C15) + Diphosphate in the cytosol. isopentadecanoyl-phosphatidate cytidylyltransferase, encoded by g.25042.CDS.882.
- CDP-1,2-diisopentadecanoylglycerol (13-methyl-tetradecanoyl, iso-C15) + Glycerol 3-phosphate => CMP + H+ + Phosphatidylglycerophosphate (13-methyltetradecanoyl, iso-C15) in the cytosol. isopentadecanoyl-CDPdiacylglycerolsn-glycerol-3-phosphate 3-phosphatidyltransferase, encoded by g.25042.CDS.413.
- Glycerol 3-phosphate + H+ + fa6coa,Iso-C16:0 CoA Isohexadecanoyl-CoA => 1-isohexadecanoyl-sn-glycerol 3-phosphate (14-methyl-pentadecanoyl, iso-C16) + CoA in the cytosol. isohexadecanoyl-glycerol-3-phosphate O-acyltransferase, encoded by g.25042.CDS.1454 and g.25042.CDS.826.
- 1-isohexadecanoyl-sn-glycerol 3-phosphate (14-methyl-pentadecanoyl, iso-C16) + fa6coa,Iso-C16:0 CoA Isohexadecanoyl-CoA => CoA + H+ + 1,2-diisohexadecanoyl-sn-glycerol 3-phosphate (14-methyl-pentadecanoyl, iso-C16) in the cytosol. isohexadecanoyl-1-acylglycerol-3-phosphate O-acyltransferase, encoded by g.25042.CDS.1236 or g.25042.CDS.1434.
- CTP + H+ + 1,2-diisohexadecanoyl-sn-glycerol 3-phosphate (14-methyl-pentadecanoyl, iso-C16) => CDP-1,2-diisohexadecanoylglycerol (14-methyl-pentadecanoyl, iso-C16) + Diphosphate in the cytosol. isohexadecanoyl-phosphatidate cytidylyltransferase, encoded by g.25042.CDS.882.
- CDP-1,2-diisohexadecanoylglycerol (14-methyl-pentadecanoyl, iso-C16) + Glycerol 3-phosphate => CMP + H+ + Phosphatidylglycerophosphate (14-methylpentadecanoyl, iso-C16) in the cytosol. isohexadecanoyl-CDPdiacylglycerolsn-glycerol-3-phosphate 3-phosphatidyltransferase, encoded by g.25042.CDS.413.
- Glycerol 3-phosphate + fa11coa, Iso-C17:0 CoA Isoheptadecanoyl-CoA => 1-isoheptadecanoyl-sn-glycerol 3-phosphate (15-methyl-hexadecanoyl, iso-C17) + CoA in the cytosol. isoheptadecanoyl-glycerol-3-phosphate O-acyltransferase, encoded by g.25042.CDS.826 and g.25042.CDS.1454.
- 1-isoheptadecanoyl-sn-glycerol 3-phosphate (15-methyl-hexadecanoyl, iso-C17) + fa11coa, Iso-C17:0 CoA Isoheptadecanoyl-CoA => CoA + 1,2-diisoheptadecanoyl-sn-glycerol 3-phosphate (15-methyl-hexadecanoyl, iso-C17) in the cytosol. isoheptadecanoyl-1-acylglycerol-3-phosphate O-acyltransferase, encoded by g.25042.CDS.1434 or g.25042.CDS.1236.
- CTP + H+ + 1,2-diisoheptadecanoyl-sn-glycerol 3-phosphate (15-methyl-hexadecanoyl, iso-C17) => CDP-1,2-diisoheptadecanoylglycerol (15-methyl-hexadecanoyl, iso-C17) + Diphosphate in the cytosol. isoheptadecanoyl-phosphatidate cytidylyltransferase, encoded by g.25042.CDS.882.
- CDP-1,2-diisoheptadecanoylglycerol (15-methyl-hexadecanoyl, iso-C17) + Glycerol 3-phosphate => CMP + H+ + Phosphatidylglycerophosphate (15-methyl-hexadecanoyl, iso-C17) in the cytosol. isoheptadecanoyl-CDPdiacylglycerolsn-glycerol-3-phosphate 3-phosphatidyltransferase, encoded by g.25042.CDS.413.
- H2O + Phosphatidylglycerophosphate (15-methyl-hexadecanoyl, iso-C17) => Phosphatidylglycerol (15-methyl-hexadecanoyl, iso-C17) + phosphate in the cytosol. isoheptadecanoyl-Phosphatidylglycerophosphate phosphohydrolase, encoded by unknown gene.
- CDP-1,2-diisoheptadecanoylglycerol (15-methyl-hexadecanoyl, iso-C17) + L-serine => CMP + H+ + Phosphatidylserine (15-methyl-hexadecanoyl, iso-C17) in the cytosol. isoheptadecanoyl-CDPdiacylglycerol-serine O-phosphatidyltransferase, encoded by unknown gene.
- H+ + Phosphatidylserine (15-methyl-hexadecanoyl, iso-C17) => CO2 + Phosphatidylethanolamine (15-methyl-hexadecanoyl, iso-C17) in the cytosol. isoheptadecanoyl-phosphatidylserine decarboxylase, encoded by unknown gene.
- H2O + 1,2-diisoheptadecanoyl-sn-glycerol 3-phosphate (15-methyl-hexadecanoyl, iso-C17) => 1,2-Diisoheptadecanoyl-sn-glycerol + phosphate in the cytosol. isoheptadecanoyl-phosphatidic acid phosphatase, no gene assigned.
- 1,2-Diisoheptadecanoyl-sn-glycerol + ATP => ADP + H+ + 1,2-diisoheptadecanoyl-sn-glycerol 3-phosphate (15-methyl-hexadecanoyl, iso-C17) in the cytosol. isoheptadecanoyl-Diacylglycerol kinase, encoded by g.25042.CDS.693.
- CTP + Glycerol 3-phosphate + H+ => CDPglycerol + Diphosphate in the cytosol. glycerol-3-phosphate cytidylyltransferase (EC 2.7.7.39), encoded by g.25042.CDS.946.
- Glycerol 3-phosphate + NAD+ <=> Dihydroxyacetone phosphate + H+ + NADH in the cytosol. Glycerol-3-Phosphate Dehydrogenase (NAD) (EC 1.1.1.8, 1.1.1.94), encoded by g.25042.CDS.1696 or g.25042.CDS.1696.
- Dihydroxyacetone phosphate + H2O => glycerone + phosphate in the cytosol. Alkaline Phosphatase (EC 3.1.3, 3.1.3.1, 3.1.3.2), encoded by g.25042.CDS.2479.
- Glycerol 3-phosphate + NADP+ <=> Dihydroxyacetone phosphate + H+ + NADPH in the cytosol. glycerol-3-phosphate dehydrogenase (NADP) (EC 1.1.1.94), encoded by g.25042.CDS.1696 or g.25042.CDS.1696.
- Glycerol 3-phosphate + Ubiquinone-8 => Dihydroxyacetone phosphate + Ubiquinol-8 in the cytosol. glycerol-3-phosphate dehydrogenase (ubiquinone-8), encoded by g.25042.CDS.90.
- Glycerol 3-phosphate + Menaquinone 8 => Dihydroxyacetone phosphate + Menaquinol 8 in the cytosol. glycerol-3-phosphate dehydrogenase (menaquinone-8), encoded by g.25042.CDS.90.
- 2-Demethylmenaquinone 8 + Glycerol 3-phosphate => 2-Demethylmenaquinol 8 + Dihydroxyacetone phosphate in the cytosol. glycerol-3-phosphate dehydrogenase (demethylmenaquinone-8) (EC 1.1.99.5), encoded by g.25042.CDS.90.
- FAD + Glycerol 3-phosphate => Dihydroxyacetone phosphate + FADH2 in the cytosol. glycerol 3 phosphate dehydrogenase FAD irreversible, encoded by g.25042.CDS.90.
- CDP-1,2-dioctadecanoylglycerol + L-serine => CMP + H+ + phosphatidylserine (dioctadecanoyl, n-C18:0) in the cytosol. Phosphatidylserine syntase (n-C18:0) (EC 2.7.8.8), encoded by unknown gene.
- H+ + phosphatidylserine (dioctadecanoyl, n-C18:0) => CO2 + phosphatidylethanolamine (dioctadecanoyl, n-C18:0) in the cytosol. Phosphatidylserine decarboxylase (n-C18:0) (EC 4.1.1.65), encoded by unknown gene.
- 1,2-Dianteisopentadecanoyl-sn-glycerol + UDPglucose <=> H+ + Monoglucosyl-1,2 dianteisopentadecanoylglycerol + UDP in the cytosol. anteisopentadecanoyl-UDP-glucosyltransferase (monoglucosyl), encoded by g.25042.CDS.934.
- Monoglucosyl-1,2 dianteisopentadecanoylglycerol + UDPglucose <=> Diglucosyl-1,2 dianteisopentadecanoylglycerol + H+ + UDP in the cytosol. anteisopentadecanoyl-UDP-glucosyltransferase (diglucosyl), encoded by g.25042.CDS.934.
- Acetyl-CoA + H2O + 2,3,4,5-Tetrahydrodipicolinate <=> N Acetyl L 2 amino 6 oxopimelate + CoA in the cytosol. apolipoprotein N acyl transferase, encoded by g.25042.CDS.78.
- 1,2-Diacyl-sn-glycerol (didodecanoyl, n-C12:0) + ATP => ADP + H+ + 1,2-didodecanoyl-sn-glycerol 3-phosphate in the cytosol. diacylglycerol kinase (n-C12:0), encoded by g.25042.CDS.693.
- 1,2-Diacyl-sn-glycerol (ditetradecanoyl, n-C14:0) + ATP => ADP + H+ + 1,2-ditetradecanoyl-sn-glycerol 3-phosphate in the cytosol. diacylglycerol kinase (n-C14:0), encoded by g.25042.CDS.693.
- 1,2-Diacyl-sn-glycerol (ditetradec-7-enoyl, n-C14:1) + ATP => ADP + H+ + 1,2-ditetradec-7-enoyl-sn-glycerol 3-phosphate in the cytosol. diacylglycerol kinase (n-C14:1), encoded by g.25042.CDS.693.
- 1,2-Diacyl-sn-glycerol (dihexadecanoyl, n-C16:0) + ATP => ADP + H+ + 1,2-dihexadecanoyl-sn-glycerol 3-phosphate in the cytosol. diacylglycerol kinase (n-C16:0) (EC 2.7.1.107), encoded by g.25042.CDS.693.
- 1,2-Diacyl-sn-glycerol (dihexadec-9-enoyl, n-C16:1) + ATP => ADP + H+ + 1,2-dihexadec-9-enoyl-sn-glycerol 3-phosphate in the cytosol. diacylglycerol kinase (n-C16:1), encoded by g.25042.CDS.693.
- 1,2-Diacyl-sn-glycerol (dioctadecanoyl, n-C18:0) + ATP => ADP + H+ + 1,2-dioctadecanoyl-sn-glycerol 3-phosphate in the cytosol. diacylglycerol kinase (n-C18:0), encoded by g.25042.CDS.693.
- 1,2-Diacyl-sn-glycerol (dioctadec-11-enoyl, n-C18:1) + ATP => ADP + H+ + 1,2-dioctadec-11-enoyl-sn-glycerol 3-phosphate in the cytosol. diacylglycerol kinase (n-C18:1), encoded by g.25042.CDS.693.
- sn-Glycero-3-phosphocholine + H2O => Choline + Glycerol 3-phosphate + H+ in the cytosol. Glycerophosphodiester Phosphodiesterase (Glycerophosphocholine) (EC 3.1.4.2, 3.1.4.46), encoded by g.25042.CDS.2453 or g.25042.CDS.1945 or g.25042.CDS.1332.
- ATP + Choline => ADP + choline phosphate(1-) + H+ in the cytosol. Choline Kinase (EC 2.7.1.32), encoded by g.25042.CDS.2032.
- 1,2-Dianteisopentadecanoyl-sn-glycerol + ATP => ADP + H+ + 1,2-dianteisopentadecanoyl-sn-glycerol 3-phosphate (12-methyl-tetradecanoyl, anteiso-C15) in the cytosol. anteisopentadecanoyl-Diacylglycerol kinase, encoded by g.25042.CDS.693.
- 1,2-Diisohexadecanoyl-sn-glycerol + ATP => ADP + H+ + 1,2-diisohexadecanoyl-sn-glycerol 3-phosphate (14-methyl-pentadecanoyl, iso-C16) in the cytosol. isohexadecanoyl-Diacylglycerol kinase, encoded by g.25042.CDS.693.
- 1,2-Diisopentadecanoyl-sn-glycerol + ATP => ADP + H+ + 1,2-diisopentadecanoyl-sn-glycerol 3-phosphate (13-methyl-tetradecanoyl, iso-C15) in the cytosol. isopentadecanoyl-Diacylglycerol kinase, encoded by g.25042.CDS.693.
- 1,2-Diisotetradecanoyl-sn-glycerol + ATP => ADP + H+ + 1,2-diisotetradecanoyl-sn-glycerol 3-phosphate (12-methyl-tridecanoyl, iso-C14) in the cytosol. isotetradecanoyl-Diacylglycerol kinase, encoded by g.25042.CDS.693.
- 1-Acyl-sn-glycero-3-phosphoethanolamine (n-C12:0) + H2O => laurate + sn-Glycero-3-phosphoethanolamine + H+ in the cytosol. Lysophospholipase L1 (2-acylglycerophosphoethanolamine, n-C12:0), encoded by g.25042.CDS.1362 or g.25042.CDS.848.
- sn-Glycero-3-phosphoethanolamine + H2O => Ethanolamine + Glycerol 3-phosphate + H+ in the cytosol. Glycerophosphodiester phosphodiesterase (Glycerophosphoethanolamine) (EC 3.1.4.2, 3.1.4.46), encoded by g.25042.CDS.1332 or g.25042.CDS.1945 or g.25042.CDS.2453.
- 1-Acyl-sn-glycero-3-phosphoethanolamine (n-C14:0) + H2O => sn-Glycero-3-phosphoethanolamine + H+ + tetradecanoate (n-C14:0) in the cytosol. Lysophospholipase L1 (2-acylglycerophosphoethanolamine, n-C14:0), encoded by g.25042.CDS.1362 or g.25042.CDS.848.
- 1-Acyl-sn-glycero-3-phosphoethanolamine (n-C14:1) + H2O => sn-Glycero-3-phosphoethanolamine + H+ + tetradecenoate (n-C14:1) in the cytosol. Lysophospholipase L1 (2-acylglycerophosphoethanolamine, n-C14:1), encoded by g.25042.CDS.848 or g.25042.CDS.1362.
- 1-Acyl-sn-glycero-3-phosphoethanolamine (n-C16:0) + H2O => sn-Glycero-3-phosphoethanolamine + H+ + Hexadecanoate (n-C16:0) in the cytosol. Lysophospholipase L1 (2-acylglycerophosphoethanolamine, n-C16:0), encoded by g.25042.CDS.848 or g.25042.CDS.1362.
- 1-Acyl-sn-glycero-3-phosphoethanolamine (n-C16:1) + H2O => sn-Glycero-3-phosphoethanolamine + H+ + Hexadecenoate (n-C16:1) in the cytosol. Lysophospholipase L1 (2-acylglycerophosphoethanolamine, n-C16:1), encoded by g.25042.CDS.848 or g.25042.CDS.1362.
- 1-Acyl-sn-glycero-3-phosphoethanolamine (n-C18:0) + H2O => sn-Glycero-3-phosphoethanolamine + H+ + octadecanoate (n-C18:0) in the cytosol. Lysophospholipase L1 (2-acylglycerophosphoethanolamine, n-C18:0), encoded by g.25042.CDS.1362 or g.25042.CDS.848.
- 1-Acyl-sn-glycero-3-phosphoethanolamine (n-C18:1) + H2O => sn-Glycero-3-phosphoethanolamine + H+ + octadecenoate (n-C18:1) in the cytosol. Lysophospholipase L1 (2-acylglycerophosphoethanolamine, n-C18:1), encoded by g.25042.CDS.848 or g.25042.CDS.1362.
- 1-Acyl-sn-glycero-3-phosphoglycerol (n-C12:0) + H2O => laurate + Glycerophosphoglycerol + H+ in the cytosol. Lysophospholipase L1 (2-acylglycerophosphoglycerol, n-C12:0), encoded by g.25042.CDS.1362 or g.25042.CDS.848.
- Glycerophosphoglycerol + H2O => Glycerol 3-phosphate + Glycerol + H+ in the cytosol. Glycerophosphodiester phosphodiesterase (Glycerophosphoglycerol) (EC 3.1.4.46), encoded by g.25042.CDS.1945 or g.25042.CDS.1332 or g.25042.CDS.2453.
- 1-Acyl-sn-glycero-3-phosphoglycerol (n-C14:0) + H2O => Glycerophosphoglycerol + H+ + tetradecanoate (n-C14:0) in the cytosol. Lysophospholipase L1 (2-acylglycerophosphoglycerol, n-C14:0), encoded by g.25042.CDS.848 or g.25042.CDS.1362.
- 1-Acyl-sn-glycero-3-phosphoglycerol (n-C14:1) + H2O => Glycerophosphoglycerol + H+ + tetradecenoate (n-C14:1) in the cytosol. Lysophospholipase L1 (2-acylglycerophosphoglycerol, n-C14:1), encoded by g.25042.CDS.1362 or g.25042.CDS.848.
- 1-Acyl-sn-glycero-3-phosphoglycerol (n-C16:0) + H2O => Glycerophosphoglycerol + H+ + Hexadecanoate (n-C16:0) in the cytosol. Lysophospholipase L1 (2-acylglycerophosphoglycerol, n-C16:0), encoded by g.25042.CDS.1362 or g.25042.CDS.848.
- 1-Acyl-sn-glycero-3-phosphoglycerol (n-C16:1) + H2O => Glycerophosphoglycerol + H+ + Hexadecenoate (n-C16:1) in the cytosol. Lysophospholipase L1 (2-acylglycerophosphoglycerol, n-C16:1), encoded by g.25042.CDS.848 or g.25042.CDS.1362.
- 1-Acyl-sn-glycero-3-phosphoglycerol (n-C18:0) + H2O => Glycerophosphoglycerol + H+ + octadecanoate (n-C18:0) in the cytosol. Lysophospholipase L1 (2-acylglycerophosphoglycerol, n-C18:0), encoded by g.25042.CDS.848 or g.25042.CDS.1362.
- 1-Acyl-sn-glycero-3-phosphoglycerol (n-C18:1) + H2O => Glycerophosphoglycerol + H+ + octadecenoate (n-C18:1) in the cytosol. Lysophospholipase L1 (2-acylglycerophosphoglycerol, n-C18:1), encoded by g.25042.CDS.1362 or g.25042.CDS.848.
- 2-dodecanoyl-sn-glycerol 3-phosphate + H2O => laurate + Glycerol 3-phosphate + 2 H+ in the cytosol. Lysophospholipase L2 (2-acylglycerophosphotidate, n-C12:0) (EC 3.1.1.5), encoded by g.25042.CDS.848 or g.25042.CDS.1362.
- 2-tetradecanoyl-sn-glycerol 3-phosphate + H2O => Glycerol 3-phosphate + 2 H+ + tetradecanoate (n-C14:0) in the cytosol. Lysophospholipase L2 (2-acylglycerophosphotidate, n-C14:0) (EC 3.1.1.5), encoded by g.25042.CDS.848 or g.25042.CDS.1362.
- 2-tetradec-7-enoyl-sn-glycerol 3-phosphate + H2O => Glycerol 3-phosphate + 2 H+ + tetradecenoate (n-C14:1) in the cytosol. Lysophospholipase L2 (2-acylglycerophosphotidate, n-C14:1) (EC 3.1.1.5), encoded by g.25042.CDS.848 or g.25042.CDS.1362.
- 2-hexadecanoyl-sn-glycerol 3-phosphate + H2O => Glycerol 3-phosphate + 2 H+ + Hexadecanoate (n-C16:0) in the cytosol. Lysophospholipase L2 (2-acylglycerophosphotidate, n-C16:0) (EC 3.1.1.5), encoded by g.25042.CDS.848 or g.25042.CDS.1362.
- 2-hexadec-9-enoyl-sn-glycerol 3-phosphate + H2O => Glycerol 3-phosphate + 2 H+ + Hexadecenoate (n-C16:1) in the cytosol. Lysophospholipase L2 (2-acylglycerophosphotidate, n-C16:1), encoded by g.25042.CDS.1362 or g.25042.CDS.848.
- 2-octadecanoyl-sn-glycerol 3-phosphate + H2O => Glycerol 3-phosphate + 2 H+ + octadecanoate (n-C18:0) in the cytosol. Lysophospholipase L2 (2-acylglycerophosphotidate, n-C18:0) (EC 3.1.1.5), encoded by g.25042.CDS.1362 or g.25042.CDS.848.
- 2-octadec-11-enoyl-sn-glycerol 3-phosphate + H2O => Glycerol 3-phosphate + 2 H+ + octadecenoate (n-C18:1) in the cytosol. Lysophospholipase L2 (2-acylglycerophosphotidate, n-C18:1), encoded by g.25042.CDS.848 or g.25042.CDS.1362.
- 2-Acyl-sn-glycero-3-phosphoethanolamine (n-C12:0) + H2O => laurate + sn-Glycero-3-phosphoethanolamine + H+ in the cytosol. Lysophospholipase L2 (2-acylglycerophosphoethanolamine, n-C12:0), encoded by g.25042.CDS.848 or g.25042.CDS.1362.
- 2-Acyl-sn-glycero-3-phosphoethanolamine (n-C14:0) + H2O => sn-Glycero-3-phosphoethanolamine + H+ + tetradecanoate (n-C14:0) in the cytosol. Lysophospholipase L2 (2-acylglycerophosphoethanolamine, n-C14:0), encoded by g.25042.CDS.1362 or g.25042.CDS.848.
- 2-Acyl-sn-glycero-3-phosphoethanolamine (n-C14:1) + H2O => sn-Glycero-3-phosphoethanolamine + H+ + tetradecenoate (n-C14:1) in the cytosol. Lysophospholipase L2 (2-acylglycerophosphoethanolamine, n-C14:1), encoded by g.25042.CDS.848 or g.25042.CDS.1362.
- 2-Acyl-sn-glycero-3-phosphoethanolamine (n-C16:0) + H2O => sn-Glycero-3-phosphoethanolamine + H+ + Hexadecanoate (n-C16:0) in the cytosol. Lysophospholipase L2 (2-acylglycerophosphoethanolamine, n-C16:0) (EC 3.1.1.5), encoded by g.25042.CDS.848 or g.25042.CDS.1362.
- 2-Acyl-sn-glycero-3-phosphoethanolamine (n-C16:1) + H2O => sn-Glycero-3-phosphoethanolamine + H+ + Hexadecenoate (n-C16:1) in the cytosol. Lysophospholipase L2 (2-acylglycerophosphoethanolamine, n-C16:1), encoded by g.25042.CDS.848 or g.25042.CDS.1362.
- 2-Acyl-sn-glycero-3-phosphoethanolamine (n-C18:0) + H2O => sn-Glycero-3-phosphoethanolamine + H+ + octadecanoate (n-C18:0) in the cytosol. Lysophospholipase L2 (2-acylglycerophosphoethanolamine, n-C18:0) (EC 3.1.1.5), encoded by g.25042.CDS.848 or g.25042.CDS.1362.
- 2-Acyl-sn-glycero-3-phosphoethanolamine (n-C18:1) + H2O => sn-Glycero-3-phosphoethanolamine + H+ + octadecenoate (n-C18:1) in the cytosol. Lysophospholipase L2 (2-acylglycerophosphoethanolamine, n-C18:1), encoded by g.25042.CDS.848 or g.25042.CDS.1362.
- 2-Acyl-sn-glycero-3-phosphoglycerol (n-C12:0) + H2O => laurate + Glycerophosphoglycerol + H+ in the cytosol. Lysophospholipase L2 (2-acylglycerophosphoglycerol, n-C12:0), encoded by g.25042.CDS.848 or g.25042.CDS.1362.
- 2-Acyl-sn-glycero-3-phosphoglycerol (n-C14:0) + H2O => Glycerophosphoglycerol + H+ + tetradecanoate (n-C14:0) in the cytosol. Lysophospholipase L2 (2-acylglycerophosphoglycerol, n-C14:0), encoded by g.25042.CDS.848 or g.25042.CDS.1362.
- 2-Acyl-sn-glycero-3-phosphoglycerol (n-C14:1) + H2O => Glycerophosphoglycerol + H+ + tetradecenoate (n-C14:1) in the cytosol. Lysophospholipase L2 (2-acylglycerophosphoglycerol, n-C14:1), encoded by g.25042.CDS.848 or g.25042.CDS.1362.
- 2-Acyl-sn-glycero-3-phosphoglycerol (n-C16:0) + H2O => Glycerophosphoglycerol + H+ + Hexadecanoate (n-C16:0) in the cytosol. Lysophospholipase L2 (2-acylglycerophosphoglycerol, n-C16:0), encoded by g.25042.CDS.848 or g.25042.CDS.1362.
- 2-Acyl-sn-glycero-3-phosphoglycerol (n-C16:1) + H2O => Glycerophosphoglycerol + H+ + Hexadecenoate (n-C16:1) in the cytosol. Lysophospholipase L2 (2-acylglycerophosphoglycerol, n-C16:1), encoded by g.25042.CDS.848 or g.25042.CDS.1362.
- 2-Acyl-sn-glycero-3-phosphoglycerol (n-C18:0) + H2O => Glycerophosphoglycerol + H+ + octadecanoate (n-C18:0) in the cytosol. Lysophospholipase L2 (2-acylglycerophosphoglycerol, n-C18:0), encoded by g.25042.CDS.1362 or g.25042.CDS.848.
- 2-Acyl-sn-glycero-3-phosphoglycerol (n-C18:1) + H2O => Glycerophosphoglycerol + H+ + octadecenoate (n-C18:1) in the cytosol. Lysophospholipase L2 (2-acylglycerophosphoglycerol, n-C18:1), encoded by g.25042.CDS.1362 or g.25042.CDS.848.
- CTP + O-phosphonatoethanaminium(1-) + H+ => CDP-ethanolamine(1-) + Diphosphate in the cytosol. Phosphoethanolamine Cytidyltransferase (EC 2.7.7.14), encoded by g.25042.CDS.82.